Pathway: Biosynthesis of secondary metabolites - Streptomyces albidicamelliae (part 1 of 2)
KEGG pathway sabd01110
Organism: Streptomyces albidicamelliae (Prokaryotes > Bacteria > Actinomycetota > Streptomyces)
Genes are placed on KEGG's reference pathway by orthology. The organism may not use every step.
Only part of this genome's gene assignments is listed here.
Class: Pathway map

## Valine/isoleucine biosynthesis, pyruvate => valine / 2-oxobutanoate => isoleucine (module M00019, complete in this genome)
1. Pyruvate <=> (S)-2-Acetolactate. (S)-2-Acetolactate + CO2 <=> 2 Pyruvate (R00226, EC 2.2.1.6). Catalysed by acetolactate synthase I/III small subunit: ilvN (N8I86_26625).
2. (S)-2-Acetolactate <=> 3-Hydroxy-3-methyl-2-oxobutanoic acid (R05071, EC 1.1.1.86). Catalysed by ketol-acid reductoisomerase: ilvC (N8I86_26630).
3. 3-Hydroxy-3-methyl-2-oxobutanoic acid <=> (R)-2,3-Dihydroxy-3-methylbutanoate. (R)-2,3-Dihydroxy-3-methylbutanoate + NADP+ <=> 3-Hydroxy-3-methyl-2-oxobutanoic acid + NADPH + H+ (R04440, EC 1.1.1.86). Catalysed by ketol-acid reductoisomerase: ilvC.
  Alternative to steps 2-3: (S)-2-Acetolactate => (R)-2,3-Dihydroxy-3-methylbutanoate. (R)-2,3-Dihydroxy-3-methylbutanoate + NADP+ <=> (S)-2-Acetolactate + NADPH + H+ (R04439, EC 1.1.1.86). Catalysed by ketol-acid reductoisomerase: ilvC.
4. (R)-2,3-Dihydroxy-3-methylbutanoate <=> 3-Methyl-2-oxobutanoic acid. (R)-2,3-Dihydroxy-3-methylbutanoate <=> 3-Methyl-2-oxobutanoic acid + H2O (R04441, EC 4.2.1.9). Catalysed by dihydroxy-acid dehydratase: ilvD (N8I86_18000).
5. 3-Methyl-2-oxobutanoic acid <=> L-Valine. L-Valine + 2-Oxoglutarate <=> 3-Methyl-2-oxobutanoic acid + L-Glutamate (R01214, EC 2.6.1.42). Catalysed by branched-chain amino acid aminotransferase: N8I86_08525.
6. New starting compound: 2-Oxobutanoate <=> (S)-2-Aceto-2-hydroxybutanoate. Pyruvate + 2-Oxobutanoate <=> (S)-2-Aceto-2-hydroxybutanoate + CO2 (R08648, EC 2.2.1.6). Catalysed by acetolactate synthase I/III small subunit: ilvN.
7. (S)-2-Aceto-2-hydroxybutanoate <=> (R)-3-Hydroxy-3-methyl-2-oxopentanoate (R05069, EC 1.1.1.86). Catalysed by ketol-acid reductoisomerase: ilvC.
8. (R)-3-Hydroxy-3-methyl-2-oxopentanoate <=> (R)-2,3-Dihydroxy-3-methylpentanoate. (R)-2,3-Dihydroxy-3-methylpentanoate + NADP+ <=> (R)-3-Hydroxy-3-methyl-2-oxopentanoate + NADPH + H+ (R05068, EC 1.1.1.86). Catalysed by ketol-acid reductoisomerase: ilvC.
9. (R)-2,3-Dihydroxy-3-methylpentanoate <=> (S)-3-Methyl-2-oxopentanoic acid. (R)-2,3-Dihydroxy-3-methylpentanoate <=> (S)-3-Methyl-2-oxopentanoic acid + H2O (R05070, EC 4.2.1.9). Catalysed by dihydroxy-acid dehydratase: ilvD.
10. (S)-3-Methyl-2-oxopentanoic acid <=> L-Isoleucine. L-Isoleucine + 2-Oxoglutarate <=> (S)-3-Methyl-2-oxopentanoic acid + L-Glutamate (R02199, EC 2.6.1.42). Catalysed by branched-chain amino acid aminotransferase: N8I86_08525.

## Histidine biosynthesis, PRPP => histidine (module M00026, complete in this genome)
1. 5-Phospho-alpha-D-ribose 1-diphosphate <=> 1-(5-Phospho-D-ribosyl)-ATP. 1-(5-Phospho-D-ribosyl)-ATP + Diphosphate <=> ATP + 5-Phospho-alpha-D-ribose 1-diphosphate (R01071, EC 2.4.2.17). Catalysed by ATP phosphoribosyltransferase: hisG (N8I86_08000).
2. 1-(5-Phospho-D-ribosyl)-ATP <=> Phosphoribosyl-AMP. Reaction R04035.
3. Phosphoribosyl-AMP <=> 5-(5-Phospho-D-ribosylaminoformimino)-1-(5-phosphoribosyl)-imidazole-4-carboxamide. Phosphoribosyl-AMP + H2O <=> 5-(5-Phospho-D-ribosylaminoformimino)-1-(5-phosphoribosyl)-imidazole-4-carboxamide (R04037, EC 3.5.4.19). Catalysed by phosphoribosyl-AMP cyclohydrolase: hisI (N8I86_11455).
4. 5-(5-Phospho-D-ribosylaminoformimino)-1-(5-phosphoribosyl)-imidazole-4-carboxamide <=> N-(5'-Phospho-D-1'-ribulosylformimino)-5-amino-1-(5''-phospho-D-ribosyl)-4-imidazolecarboxamide. Reaction R04640.
5. N-(5'-Phospho-D-1'-ribulosylformimino)-5-amino-1-(5''-phospho-D-ribosyl)-4-imidazolecarboxamide <=> D-erythro-1-(Imidazol-4-yl)glycerol 3-phosphate. N-(5'-Phospho-D-1'-ribulosylformimino)-5-amino-1-(5''-phospho-D-ribosyl)-4-imidazolecarboxamide + L-Glutamine <=> D-erythro-1-(Imidazol-4-yl)glycerol 3-phosphate + 1-(5'-Phosphoribosyl)-5-amino-4-imidazolecarboxamide + L-Glutamate (R04558, EC 4.3.2.10). Catalysed by imidazole glycerol-phosphate synthase subunit HisF: hisF (N8I86_11480); imidazole glycerol-phosphate synthase subunit HisH: hisH (N8I86_11495).
6. D-erythro-1-(Imidazol-4-yl)glycerol 3-phosphate <=> 3-(Imidazol-4-yl)-2-oxopropyl phosphate. D-erythro-1-(Imidazol-4-yl)glycerol 3-phosphate <=> 3-(Imidazol-4-yl)-2-oxopropyl phosphate + H2O (R03457, EC 4.2.1.19). Catalysed by imidazoleglycerol-phosphate dehydratase: hisB (N8I86_11505).
7. 3-(Imidazol-4-yl)-2-oxopropyl phosphate <=> L-Histidinol phosphate. L-Histidinol phosphate + 2-Oxoglutarate <=> 3-(Imidazol-4-yl)-2-oxopropyl phosphate + L-Glutamate (R03243, EC 2.6.1.9). Catalysed by histidinol-phosphate aminotransferase: cobC (N8I86_10375).
8. L-Histidinol phosphate <=> L-Histidinol. L-Histidinol phosphate + H2O <=> L-Histidinol + Orthophosphate (R03013, EC 3.1.3.15). Catalysed by histidinol-phosphatase: hisN (N8I86_25120).
9. L-Histidinol <=> L-Histidinal. L-Histidinol + NAD+ <=> L-Histidinal + NADH + H+ (R03012, EC 1.1.1.23). Catalysed by histidinol dehydrogenase: hisD (N8I86_11515).
10. L-Histidinal <=> L-Histidine. L-Histidinal + H2O + NAD+ <=> L-Histidine + NADH + H+ (R01163, EC 1.1.1.23). Catalysed by histidinol dehydrogenase: hisD.

## C5 isoprenoid biosynthesis, non-mevalonate pathway (module M00096, complete in this genome)
1. D-Glyceraldehyde 3-phosphate + Pyruvate <=> 1-Deoxy-D-xylulose 5-phosphate. Pyruvate + D-Glyceraldehyde 3-phosphate <=> 1-Deoxy-D-xylulose 5-phosphate + CO2 (R05636, EC 2.2.1.7). Catalysed by 1-deoxy-D-xylulose-5-phosphate synthase: dxs (N8I86_28815), dxs (N8I86_31440).
2. 1-Deoxy-D-xylulose 5-phosphate <=> 2-C-Methyl-D-erythritol 4-phosphate. 2-C-Methyl-D-erythritol 4-phosphate + NADP+ <=> 1-Deoxy-D-xylulose 5-phosphate + NADPH + H+ (R05688, EC 1.1.1.267). Catalysed by 1-deoxy-D-xylulose-5-phosphate reductoisomerase: dxr (N8I86_27460).
3. 2-C-Methyl-D-erythritol 4-phosphate <=> 4-(Cytidine 5'-diphospho)-2-C-methyl-D-erythritol. 2-C-Methyl-D-erythritol 4-phosphate + CTP <=> 4-(Cytidine 5'-diphospho)-2-C-methyl-D-erythritol + Diphosphate (R05633, EC 2.7.7.60). Catalysed by 2-C-methyl-D-erythritol 4-phosphate cytidylyltransferase: ispD (N8I86_21240).
4. 4-(Cytidine 5'-diphospho)-2-C-methyl-D-erythritol <=> 2-Phospho-4-(cytidine 5'-diphospho)-2-C-methyl-D-erythritol. Reaction R05634.
5. 2-Phospho-4-(cytidine 5'-diphospho)-2-C-methyl-D-erythritol <=> 2-C-Methyl-D-erythritol 2,4-cyclodiphosphate. 2-Phospho-4-(cytidine 5'-diphospho)-2-C-methyl-D-erythritol <=> 2-C-Methyl-D-erythritol 2,4-cyclodiphosphate + CMP (R05637, EC 4.6.1.12). Catalysed by 2-C-methyl-D-erythritol 2,4-cyclodiphosphate synthase: ispF (N8I86_21245).
6. 2-C-Methyl-D-erythritol 2,4-cyclodiphosphate <=> 1-Hydroxy-2-methyl-2-butenyl 4-diphosphate. 2-C-Methyl-D-erythritol 2,4-cyclodiphosphate + 2 Reduced ferredoxin <=> 1-Hydroxy-2-methyl-2-butenyl 4-diphosphate + H2O + 2 Oxidized ferredoxin (R08689, EC 1.17.7.1). Catalysed by (E)-4-hydroxy-3-methylbut-2-enyl-diphosphate synthase: ispG (N8I86_27470), ispG (N8I86_31435). Alternatively: 1-Hydroxy-2-methyl-2-butenyl 4-diphosphate + H2O + Oxidized flavodoxin <=> 2-C-Methyl-D-erythritol 2,4-cyclodiphosphate + Reduced flavodoxin (R10859, EC 1.17.7.3). Catalysed by (E)-4-hydroxy-3-methylbut-2-enyl-diphosphate synthase: ispG.
7. 1-Hydroxy-2-methyl-2-butenyl 4-diphosphate <=> Isopentenyl diphosphate. Reaction R05884.
8. Isopentenyl diphosphate <=> Dimethylallyl diphosphate (R01123, EC 5.3.3.2). Catalysed by isopentenyl-diphosphate Delta-isomerase: idi (N8I86_31350).

## Pantothenate biosynthesis, valine/L-aspartate => pantothenate (module M00119, complete in this genome)
1. L-Valine <=> 3-Methyl-2-oxobutanoic acid. Reaction R01214 (N8I86_08525), as in step 5 of module M00019.
2. 3-Methyl-2-oxobutanoic acid <=> 2-Dehydropantoate. 5,10-Methylenetetrahydrofolate + 3-Methyl-2-oxobutanoic acid + H2O <=> Tetrahydrofolate + 2-Dehydropantoate (R01226, EC 2.1.2.11). Catalysed by 3-methyl-2-oxobutanoate hydroxymethyltransferase: panB (N8I86_12580).
3. 2-Dehydropantoate <=> (R)-Pantoate. Reaction R02472.
4. New starting compound: L-Aspartate <=> beta-Alanine. L-Aspartate <=> beta-Alanine + CO2 (R00489, EC 4.1.1.15). Catalysed by glutamate decarboxylase: N8I86_18295.
5. (R)-Pantoate + beta-Alanine <=> Pantothenate. ATP + (R)-Pantoate + beta-Alanine <=> AMP + Diphosphate + Pantothenate (R02473, EC 6.3.2.1). Catalysed by pantoate--beta-alanine ligase: panC (N8I86_18140).

## Leucine biosynthesis, 2-oxoisovalerate => 2-oxoisocaproate (module M00432, complete in this genome)
1. 3-Methyl-2-oxobutanoic acid + Acetyl-CoA <=> alpha-Isopropylmalate. alpha-Isopropylmalate + CoA <=> Acetyl-CoA + 3-Methyl-2-oxobutanoic acid + H2O (R01213, EC 2.3.3.13). Catalysed by 2-isopropylmalate synthase: leuA (N8I86_13830), cimA (N8I86_26725).
2. alpha-Isopropylmalate <=> (2R,3S)-3-Isopropylmalate. alpha-Isopropylmalate <=> 2-Isopropylmaleate + H2O (R03968, EC 4.2.1.33). Catalysed by 3-isopropylmalate/(R)-2-methylmalate dehydratase large subunit: leuC (N8I86_26885); 3-isopropylmalate/(R)-2-methylmalate dehydratase small subunit: leuD (N8I86_26890). Then: (2R,3S)-3-Isopropylmalate <=> 2-Isopropylmaleate + H2O (R04001, EC 4.2.1.33). Catalysed by 3-isopropylmalate/(R)-2-methylmalate dehydratase large subunit: leuC; 3-isopropylmalate/(R)-2-methylmalate dehydratase small subunit: leuD.
3. (2R,3S)-3-Isopropylmalate => 4-Methyl-2-oxopentanoate. Reaction R04426 then R01652.

## dTDP-L-Rha biosynthesis, Glc-1P => dTDP-L-Rha (module M00793, complete in this genome)
1. D-Glucose 1-phosphate <=> dTDP-glucose. Reaction R02328.
2. dTDP-glucose <=> dTDP-4-oxo-6-deoxy-D-glucose. Reaction R06513.
3. dTDP-4-oxo-6-deoxy-D-glucose <=> dTDP-4-dehydro-beta-L-rhamnose (R06514, EC 5.1.3.13). Catalysed by dTDP-4-dehydrorhamnose 3,5-epimerase: rfbC (N8I86_33290).
4. dTDP-4-dehydro-beta-L-rhamnose <=> dTDP-L-rhamnose. dTDP-L-rhamnose + NADP+ <=> dTDP-4-dehydro-beta-L-rhamnose + NADPH + H+ (R02777, EC 1.1.1.133). Catalysed by dTDP-4-dehydrorhamnose reductase: rfbD (N8I86_35660).

## Lysine biosynthesis, DAP aminotransferase pathway, aspartate => lysine (module M00527, partly present)
1. L-Aspartate <=> 4-Phospho-L-aspartate. ATP + L-Aspartate <=> ADP + 4-Phospho-L-aspartate (R00480, EC 2.7.2.4). Catalysed by aspartate kinase: N8I86_20685.
2. 4-Phospho-L-aspartate <=> L-Aspartate 4-semialdehyde. L-Aspartate 4-semialdehyde + Orthophosphate + NADP+ <=> 4-Phospho-L-aspartate + NADPH + H+ (R02291, EC 1.2.1.11). Catalysed by aspartate-semialdehyde dehydrogenase: N8I86_20690.
3. L-Aspartate 4-semialdehyde <=> (2S,4S)-4-Hydroxy-2,3,4,5-tetrahydrodipicolinate. L-Aspartate 4-semialdehyde + Pyruvate <=> (2S,4S)-4-Hydroxy-2,3,4,5-tetrahydrodipicolinate + H2O (R10147, EC 4.3.3.7). Catalysed by 4-hydroxy-tetrahydrodipicolinate synthase: dapA (N8I86_10610).
4. (2S,4S)-4-Hydroxy-2,3,4,5-tetrahydrodipicolinate <=> 2,3,4,5-Tetrahydrodipicolinate. 2,3,4,5-Tetrahydrodipicolinate + NAD+ + H2O <=> (2S,4S)-4-Hydroxy-2,3,4,5-tetrahydrodipicolinate + NADH + H+ (R04198, EC 1.17.1.8). Catalysed by 4-hydroxy-tetrahydrodipicolinate reductase: dapB (N8I86_27680). Alternatively: 2,3,4,5-Tetrahydrodipicolinate + NADP+ + H2O <=> (2S,4S)-4-Hydroxy-2,3,4,5-tetrahydrodipicolinate + NADPH + H+ (R04199, EC 1.17.1.8). Catalysed by 4-hydroxy-tetrahydrodipicolinate reductase: dapB.
5. 2,3,4,5-Tetrahydrodipicolinate <=> LL-2,6-Diaminoheptanedioate. Reaction R07613.
6. LL-2,6-Diaminoheptanedioate <=> meso-2,6-Diaminoheptanedioate (R02735, EC 5.1.1.7). Catalysed by diaminopimelate epimerase: dapF (N8I86_27970).
7. meso-2,6-Diaminoheptanedioate <=> L-Lysine. meso-2,6-Diaminoheptanedioate <=> L-Lysine + CO2 (R00451, EC 4.1.1.20). Catalysed by diaminopimelate decarboxylase: lysA (N8I86_25785).

## Heme biosynthesis, plants and bacteria, glutamate => heme (module M00121, partly present)
1. L-Glutamate <=> L-Glutamyl-tRNA(Glu). tRNA(Glu) + L-Glutamate + ATP <=> L-Glutamyl-tRNA(Glu) + Diphosphate + AMP (R05578, EC 6.1.1.17). Catalysed by glutamyl-tRNA synthetase: gltX (N8I86_26845).
2. L-Glutamyl-tRNA(Glu) <=> (S)-4-Amino-5-oxopentanoate. Reaction R04109.
3. (S)-4-Amino-5-oxopentanoate <=> 5-Aminolevulinate. Reaction R02272.
4. 5-Aminolevulinate <=> Porphobilinogen. 2 5-Aminolevulinate <=> Porphobilinogen + 2 H2O (R00036, EC 4.2.1.24). Catalysed by porphobilinogen synthase: hemB (N8I86_17850).
5. Porphobilinogen <=> Hydroxymethylbilane. 4 Porphobilinogen + H2O <=> Hydroxymethylbilane + 4 Ammonia (R00084, EC 2.5.1.61). Catalysed by hydroxymethylbilane synthase: hemC (N8I86_04145), hemC (N8I86_17865).
6. Hydroxymethylbilane <=> Uroporphyrinogen III. Reaction R03165.
7. Uroporphyrinogen III <=> Coproporphyrinogen III. Uroporphyrinogen III <=> Coproporphyrinogen III + 4 CO2 (R03197, EC 4.1.1.37). Catalysed by uroporphyrinogen decarboxylase: hemE (N8I86_28885).
8. Coproporphyrinogen III <=> Protoporphyrinogen IX. Reaction R03220 or R06895.
9. Protoporphyrinogen IX <=> Protoporphyrin. Protoporphyrinogen IX + 3 Oxygen <=> Protoporphyrin + 3 Hydrogen peroxide (R03222, EC 1.3.3.4). Catalysed by protoporphyrinogen/coproporphyrinogen III oxidase: hemG (N8I86_28910).
10. Protoporphyrin <=> Heme. Reaction R00310.

## Siroheme biosynthesis, glutamyl-tRNA => siroheme (module M00846, partly present)
1. L-Glutamyl-tRNA(Glu) <=> (S)-4-Amino-5-oxopentanoate. Reaction R04109.
2. (S)-4-Amino-5-oxopentanoate <=> 5-Aminolevulinate. Reaction R02272.
3. 5-Aminolevulinate <=> Porphobilinogen. Reaction R00036 (hemB), as in step 4 of module M00121.
4. Porphobilinogen <=> Hydroxymethylbilane. Reaction R00084 (hemC), as in step 5 of module M00121.
5. Hydroxymethylbilane <=> Uroporphyrinogen III. Reaction R03165.
6. Uroporphyrinogen III <=> Precorrin 2. 2 S-Adenosyl-L-methionine + Uroporphyrinogen III <=> 2 S-Adenosyl-L-homocysteine + Precorrin 2 (R03194, EC 2.1.1.107). Catalysed by uroporphyrin-III C-methyltransferase / precorrin-2 dehydrogenase / sirohydrochlorin ferrochelatase: cobA (N8I86_08585).
7. Precorrin 2 <=> Sirohydrochlorin. Precorrin 2 + NAD+ <=> Sirohydrochlorin + NADH + H+ (R03947, EC 1.3.1.76). Catalysed by uroporphyrin-III C-methyltransferase / precorrin-2 dehydrogenase / sirohydrochlorin ferrochelatase: cobA.
8. Sirohydrochlorin <=> Siroheme. Siroheme + 2 H+ <=> Fe2+ + Sirohydrochlorin (R02864, EC 4.99.1.4). Catalysed by uroporphyrin-III C-methyltransferase / precorrin-2 dehydrogenase / sirohydrochlorin ferrochelatase: cobA.

## Glyoxylate cycle (module M00012, partly present)
1. Acetyl-CoA + Oxaloacetate <=> Citrate. Citrate + CoA <=> Acetyl-CoA + H2O + Oxaloacetate (R00351, EC 2.3.3.1). Catalysed by citrate synthase: N8I86_21730.
2. Citrate <=> cis-Aconitate. Citrate <=> cis-Aconitate + H2O (R01325, EC 4.2.1.3). Catalysed by aconitate hydratase A / 2-methylisocitrate dehydratase: acnA (N8I86_28760).
3. cis-Aconitate <=> Isocitrate. Isocitrate <=> cis-Aconitate + H2O (R01900, EC 4.2.1.3). Catalysed by aconitate hydratase A / 2-methylisocitrate dehydratase: acnA.
4. Isocitrate <=> Glyoxylate. Reaction R00479.
5. Acetyl-CoA + Glyoxylate <=> (S)-Malate. (S)-Malate + CoA <=> Acetyl-CoA + H2O + Glyoxylate (R00472, EC 2.3.3.9). Catalysed by malate synthase: aceB (N8I86_29725).
6. (S)-Malate <=> Oxaloacetate. Reaction R00342.

## Threonine biosynthesis, aspartate => homoserine => threonine (module M00018, partly present)
1. L-Aspartate <=> 4-Phospho-L-aspartate. Reaction R00480 (N8I86_20685), as in step 1 of module M00527.
2. 4-Phospho-L-aspartate <=> L-Aspartate 4-semialdehyde. Reaction R02291 (N8I86_20690), as in step 2 of module M00527.
3. L-Aspartate 4-semialdehyde <=> L-Homoserine. Reaction R01773 or R01775.
4. L-Homoserine <=> O-Phospho-L-homoserine. ATP + L-Homoserine <=> ADP + O-Phospho-L-homoserine (R01771, EC 2.7.1.39). Catalysed by homoserine kinase: thrB (N8I86_25800).
5. O-Phospho-L-homoserine <=> L-Threonine. O-Phospho-L-homoserine + H2O <=> L-Threonine + Orthophosphate (R01466, EC 4.2.3.1). Catalysed by threonine synthase: thrC (N8I86_21405), thrC (N8I86_25795).

## Trehalose biosynthesis, D-glucose-1P => trehalose (module M00565, partly present)
1. D-Glucose 1-phosphate <=> ADP-glucose. ATP + D-Glucose 1-phosphate <=> Diphosphate + ADP-glucose (R00948, EC 2.7.7.27). Catalysed by glucose-1-phosphate adenylyltransferase: glgC (N8I86_32180).
2. ADP-glucose <=> Amylose. Reaction R02421.
3. Amylose <=> Starch (R02110, EC 2.4.1.18). Catalysed by 1,4-alpha-glucan branching enzyme: glgB (N8I86_04210), glgB (N8I86_26205).
4. Starch <=> Maltodextrin. Starch + n H2O <=> (n+1) Maltodextrin (R11261, EC 3.2.1.68). Catalysed by isoamylase: glgX (N8I86_04180), glgX (N8I86_26290), glgX (N8I86_29140).
5. Maltodextrin <=> 1-alpha-D-[(1->4)-alpha-D-Glucosyl](n-1)-alpha-D-glucopyranoside. Reaction R01824.
6. 1-alpha-D-[(1->4)-alpha-D-Glucosyl](n-1)-alpha-D-glucopyranoside <=> alpha,alpha-Trehalose. 1-alpha-D-[(1->4)-alpha-D-Glucosyl](n-1)-alpha-D-glucopyranoside + H2O <=> alpha,alpha-Trehalose + Maltodextrin (R11256, EC 3.2.1.141). Catalysed by maltooligosyltrehalose trehalohydrolase: treZ (N8I86_29105).

## Phenylalanine biosynthesis, chorismate => phenylpyruvate => phenylalanine (module M00024, partly present)
1. Chorismate <=> Prephenate (R01715, EC 5.4.99.5). Catalysed by chorismate mutase: aroH (N8I86_09805).
2. Prephenate <=> Phenylpyruvate. Prephenate <=> Phenylpyruvate + H2O + CO2 (R01373, EC 4.2.1.51). Catalysed by prephenate dehydratase: pheA (N8I86_19405).
3. Phenylpyruvate <=> L-Phenylalanine. L-Phenylalanine + 2-Oxoglutarate <=> Phenylpyruvate + L-Glutamate (R00694, EC 2.6.1.9). Catalysed by histidinol-phosphate aminotransferase: cobC.

## Ergothioneine biosynthesis, bacteria, histidine => ergothioneine (module M01062, partly present)
1. L-Glutamate + L-Cysteine => gamma-L-Glutamyl-L-cysteine. ATP + L-Glutamate + L-Cysteine <=> ADP + Orthophosphate + gamma-L-Glutamyl-L-cysteine (R00894, EC 6.3.2.2). Catalysed by glutamate---cysteine ligase: egtA (N8I86_32475).
2. New starting compound: L-Histidine => Hercynine. L-Histidine + 3 S-Adenosyl-L-methionine + H+ <=> Hercynine + 3 S-Adenosyl-L-homocysteine (R01169, EC 2.1.1.44). Catalysed by L-histidine Nalpha-methyltransferase: egtD (N8I86_32460).
3. gamma-L-Glutamyl-L-cysteine + Hercynine => gamma-L-Glutamyl-S-(hercyn-2-yl)-L-cysteine S-oxide. Hercynine + gamma-L-Glutamyl-L-cysteine + Oxygen <=> gamma-L-Glutamyl-S-(hercyn-2-yl)-L-cysteine S-oxide + H2O (R11013, EC 1.14.99.50). Catalysed by gamma-glutamyl hercynylcysteine S-oxide synthase: egtB (N8I86_32470).
4. gamma-L-Glutamyl-S-(hercyn-2-yl)-L-cysteine S-oxide => S-(Hercyn-2-yl)-L-cysteine S-oxide. gamma-L-Glutamyl-S-(hercyn-2-yl)-L-cysteine S-oxide + H2O <=> S-(Hercyn-2-yl)-L-cysteine S-oxide + L-Glutamate (R11021, EC 3.5.1.118). Catalysed by gamma-glutamyl hercynylcysteine S-oxide hydrolase: egtC (N8I86_32465).
5. S-(Hercyn-2-yl)-L-cysteine S-oxide => Ergothioneine. Reaction R11023.

## Further reactions
  3-Oxo-OPC8-CoA <=> OPC6-CoA. OPC6-CoA + Acetyl-CoA <=> CoA + 3-Oxo-OPC8-CoA (R07891, EC 2.3.1.16). Catalysed by acetyl-CoA acyltransferase: N8I86_28865.
  3-Oxo-OPC6-CoA <=> OPC4-CoA. OPC4-CoA + Acetyl-CoA <=> CoA + 3-Oxo-OPC6-CoA (R07895, EC 2.3.1.16). Catalysed by acetyl-CoA acyltransferase: N8I86_28865.
  3-Oxo-OPC4-CoA <=> (+)-7-Isojasmonic acid CoA. (+)-7-Isojasmonic acid CoA + Acetyl-CoA <=> CoA + 3-Oxo-OPC4-CoA (R07899, EC 2.3.1.16). Catalysed by acetyl-CoA acyltransferase: N8I86_28865.
  15-cis-Phytoene <=> all-trans-Phytofluene. 15-cis-Phytoene + Acceptor <=> all-trans-Phytofluene + Reduced acceptor (R09692, EC 1.3.99.28, 1.3.99.29, 1.3.99.31). Catalysed by phytoene desaturase: crtI (N8I86_02530).
  all-trans-Phytofluene <=> all-trans-zeta-Carotene. all-trans-Phytofluene + Acceptor <=> all-trans-zeta-Carotene + Reduced acceptor (R04787, EC 1.3.99.28, 1.3.99.29, 1.3.99.31). Catalysed by phytoene desaturase: crtI.
  all-trans-zeta-Carotene <=> all-trans-Neurosporene. all-trans-zeta-Carotene + Reduced acceptor + Oxygen <=> all-trans-Neurosporene + 2 H2O + Acceptor (R04798, EC 1.3.99.26, 1.3.99.28, 1.3.99.31). Catalysed by phytoene desaturase: crtI.
  all-trans-Neurosporene <=> Lycopene. all-trans-Neurosporene + Reduced acceptor + Oxygen <=> Lycopene + Acceptor + 2 H2O (R04800, EC 1.3.99.26, 1.3.99.31). Catalysed by phytoene desaturase: crtI.
  Acetyl-CoA <=> Acetoacetyl-CoA. 2 Acetyl-CoA <=> CoA + Acetoacetyl-CoA (R00238, EC 2.3.1.16). Catalysed by acetyl-CoA acyltransferase: N8I86_28865.
  (1R,6R)-6-Hydroxy-2-succinylcyclohexa-2,4-diene-1-carboxylate <=> 2-Succinylbenzoate. 2-Succinylbenzoate + H2O <=> (1R,6R)-6-Hydroxy-2-succinylcyclohexa-2,4-diene-1-carboxylate (R04031, EC 4.2.1.113). Catalysed by o-succinylbenzoate synthase: menC (N8I86_37555).
  Hydrogen peroxide <=> Oxygen. 2 Hydrogen peroxide <=> Oxygen + 2 H2O (R00009, EC 1.11.1.6). Catalysed by catalase: N8I86_25110, N8I86_29550, N8I86_32120.
  Glyoxylate + L-Glutamate <=> 2-Oxoglutarate + Glycine. Glycine + 2-Oxoglutarate <=> Glyoxylate + L-Glutamate (R00372, EC 2.6.1.-). Catalysed by 2-aminoadipate transaminase: N8I86_17840.
  Glycine <=> L-Serine. 5,10-Methylenetetrahydrofolate + Glycine + H2O <=> Tetrahydrofolate + L-Serine (R00945, EC 2.1.2.1). Catalysed by glycine hydroxymethyltransferase: N8I86_23440, N8I86_26380.
  Glycine <=> Ammonia. Glycine + Tetrahydrofolate + NAD+ <=> 5,10-Methylenetetrahydrofolate + Ammonia + CO2 + NADH + H+ (R01221, EC 1.4.1.27). Catalysed by glycine cleavage system P protein (glycine dehydrogenase): gcvP (N8I86_07585); dihydrolipoyl dehydrogenase: lpdA (N8I86_02825), lpdA (N8I86_12170); glycine cleavage system T protein (aminomethyltransferase): gcvT (N8I86_26390); glycine cleavage system H protein: gcvH (N8I86_00970), gcvH (N8I86_26385), gcvH (N8I86_38005).
  5-Amino-6-(1-D-ribitylamino)uracil + L-3,4-Dihydroxybutan-2-one 4-phosphate <=> 6,7-Dimethyl-8-(D-ribityl)lumazine. 5-Amino-6-(1-D-ribitylamino)uracil + L-3,4-Dihydroxybutan-2-one 4-phosphate <=> 6,7-Dimethyl-8-(D-ribityl)lumazine + 2 H2O + Orthophosphate (R04457, EC 2.5.1.78). Catalysed by 6,7-dimethyl-8-ribityllumazine synthase: ribH (N8I86_08010).
  2-Polyprenyl-6-hydroxyphenol <=> 2-Polyprenyl-6-methoxyphenol. 2-Polyprenyl-6-hydroxyphenol + S-Adenosyl-L-methionine <=> 2-Polyprenyl-6-methoxyphenol + S-Adenosyl-L-homocysteine (R08769, EC 2.1.1.222). Catalysed by 2-polyprenyl-6-hydroxyphenyl methylase / 3-demethylubiquinone-9 3-methyltransferase: ubiG (N8I86_30030).
  3-Demethylubiquinol <=> Ubiquinol. S-Adenosyl-L-methionine + 3-Demethylubiquinol <=> S-Adenosyl-L-homocysteine + Ubiquinol (R12657, EC 2.1.1.64). Catalysed by 2-polyprenyl-6-hydroxyphenyl methylase / 3-demethylubiquinone-9 3-methyltransferase: ubiG.
  Pretetramid <=> 6-Methylpretetramide. S-Adenosyl-L-methionine + Pretetramid <=> S-Adenosyl-L-homocysteine + 6-Methylpretetramide (R09189, EC 2.1.1.-). Catalysed by C-methyltransferase: N8I86_12255.
  D-Fructose 6-phosphate <=> D-Mannose 6-phosphate. D-Mannose 6-phosphate <=> D-Fructose 6-phosphate (R00772, EC 5.3.1.8). Catalysed by mannose-6-phosphate isomerase: manA (N8I86_16530).
  Anthraniloyl-CoA <=> 2-Methylquinolin-4-ol. Anthraniloyl-CoA + 2 Malonyl-CoA <=> 2-Methylquinolin-4-ol + 3 CO2 + 3 CoA (R12049, EC 2.3.1.-). Catalysed by acyl carrier protein: N8I86_13240.
  Indoleglycerol phosphate <=> Indole. Indoleglycerol phosphate <=> Indole + D-Glyceraldehyde 3-phosphate (R02340, EC 4.2.1.20). Catalysed by tryptophan synthase alpha chain: trpA (N8I86_06475), trpA (N8I86_11415).
  L-Methionine <=> S-Adenosyl-L-methionine. Orthophosphate + Diphosphate + S-Adenosyl-L-methionine <=> ATP + L-Methionine + H2O (R00177, EC 2.5.1.6). Catalysed by S-adenosylmethionine synthetase: metK (N8I86_08185), metK (N8I86_29710), metK (N8I86_35535).
  2-Dehydro-3-deoxy-D-arabino-heptonate 7-phosphate <=> 3-Dehydroquinate. 2-Dehydro-3-deoxy-D-arabino-heptonate 7-phosphate <=> 3-Dehydroquinate + Orthophosphate (R03083, EC 4.2.3.4). Catalysed by 3-dehydroquinate synthase: aroB (N8I86_08275).
  3-Dehydroquinate <=> 3-Dehydroshikimate. 3-Dehydroquinate <=> 3-Dehydroshikimate + H2O (R03084, EC 4.2.1.10). Catalysed by 3-dehydroquinate dehydratase II: aroQ (N8I86_10925).
  Shikimate 3-phosphate <=> 5-O-(1-Carboxyvinyl)-3-phosphoshikimate. Phosphoenolpyruvate + Shikimate 3-phosphate <=> Orthophosphate + 5-O-(1-Carboxyvinyl)-3-phosphoshikimate (R03460, EC 2.5.1.19). Catalysed by 3-phosphoshikimate 1-carboxyvinyltransferase: aroA (N8I86_25140).
  5-O-(1-Carboxyvinyl)-3-phosphoshikimate <=> Chorismate. 5-O-(1-Carboxyvinyl)-3-phosphoshikimate <=> Chorismate + Orthophosphate (R01714, EC 4.2.3.5). Catalysed by chorismate synthase: aroC (N8I86_08285).
  O-Phospho-L-serine <=> N-[(2S)-2-Amino-2-carboxyethyl]-L-glutamate. O-Phospho-L-serine + L-Glutamate <=> N-[(2S)-2-Amino-2-carboxyethyl]-L-glutamate + Orthophosphate (R11705, EC 2.5.1.140). Catalysed by N-(2-amino-2-carboxyethyl)-L-glutamate synthase: sbnA (N8I86_28710).
  Ammonia <=> L-Glutamine. ATP + L-Glutamate + Ammonia <=> ADP + Orthophosphate + L-Glutamine (R00253, EC 6.3.1.2). Catalysed by glutamine synthetase: N8I86_12370.
  L-Glutamine <=> Carbamoyl phosphate. 2 ATP + L-Glutamine + HCO3- + H2O <=> 2 ADP + Orthophosphate + L-Glutamate + Carbamoyl phosphate (R00575, EC 6.3.5.5). Catalysed by carbamoyl-phosphate synthase large subunit: carB (N8I86_08220); carbamoyl-phosphate synthase small subunit: carA (N8I86_08225).
